Path2Models BMID000000140621: Reactions with no subsystem (part 3 of 6)
Organism: Azorhizobium caulinodans (strain ATCC 43989 / DSM 5975 / ORS 571)
854 reactions and 758 genes.

282. NADPH2:quinone oxidoreductase (MNXR35716_i), EC 1.6.5.5
   a quinone + NADPH ⇌ NADP(+) + semiquinone  (intracellular)
   Genes: MetaCyc_GJF3_1913_MONOMER or MetaCyc_GJF3_2025_MONOMER

283. aldehyde:NADP+ oxidoreductase (MNXR7114_i), EC 1.2.1.4, 1.2.1.5
   H2O + aldehyde + NADP(+) ⇌ 2 H(+) + NADPH + fatty acid anion  (intracellular)
   Genes: MetaCyc_GJF3_774_MONOMER or MetaCyc_GJF3_1813_MONOMER or MetaCyc_GJF3_1942_MONOMER or MetaCyc_GJF3_2062_MONOMER or MetaCyc_GJF3_2668_MONOMER or MetaCyc_GJF3_4226_MONOMER

284. Aldehyde:oxygen oxidoreductase (MNXR7225_i), EC 1.2.3.1
   H2O + aldehyde + dioxygen ⇌ H(+) + hydrogen peroxide + fatty acid anion  (intracellular)
   Genes: MetaCyc_GJF3_1408_MONOMER

285. Monocarboxylic acid amide amidohydrolase (MNXR35946_i), EC 3.5.1.4
   H2O + monocarboxylic acid amide ⇌ H(+) + NH4(+) + fatty acid anion  (intracellular)
   Genes: MetaCyc_GJF3_796_MONOMER or MetaCyc_GJF3_1532_MONOMER or MetaCyc_GJF3_1568_MONOMER or MetaCyc_GJF3_1999_MONOMER or MetaCyc_GJF3_2046_MONOMER or MetaCyc_GJF3_2068_MONOMER or MetaCyc_GJF3_2529_MONOMER or MetaCyc_GJF3_2608_MONOMER or MetaCyc_GJF3_2654_MONOMER or MetaCyc_GJF3_2655_MONOMER or MetaCyc_GJF3_2663_MONOMER or MetaCyc_GJF3_2664_MONOMER or MetaCyc_GJF3_2665_MONOMER or MetaCyc_GJF3_2724_MONOMER or MetaCyc_GJF3_4236_MONOMER or MetaCyc_GJF3_4486_MONOMER

286. Acid:protein ligase (AMP-forming) (MNXR59249_i), EC 6.2.1.19
   ATP + fatty acid anion + protein polypeptide chain ⇌ diphosphate(3-) + AMP + an acyl-protein thioester  (intracellular)
   Genes: MetaCyc_GJF3_2089_MONOMER

287. MNXR24017_i, EC 2.7.7.73
   diphosphate(3-) + a carboxy-adenylated-[ThiS sulfur-carrier protein] ⇌ a ThiS sulfur-carrier protein + ATP  (intracellular)

288. MNXR24802_i, EC 2.8.1.10
   2-iminoacetate + 1-deoxy-D-xylulose 5-phosphate(2-) + a thiocarboxy-adenylated-[ThiS-Protein] ⇌ a ThiS sulfur-carrier protein + 2 H2O + (R,Z)- 2-(2-carboxy-4-methylthiazol-5(2H)-ylidene)ethyl phosphate  (intracellular)

289. MNXR62641_i, EC 2.5.1.3
   2 H(+) + 2-Methyl-4-amino-5-hydroxymethylpyrimidine diphosphate + (R,Z)- 2-(2-carboxy-4-methylthiazol-5(2H)-ylidene)ethyl phosphate ⇌ diphosphate(3-) + CO(2) + thiamine(1+) monophosphate(2-)  (intracellular)
   Genes: MetaCyc_GJF3_79_MONOMER or MetaCyc_GJF3_503_MONOMER or MetaCyc_GJF3_3580_MONOMER

290. MNXR63792_i, EC 2.3.1.41
   H(+) + a butyryl-[acp] + malonyl-CoA ⇌ CoA + CO(2) + a 3-oxo-hexanoyl-[acp]  (intracellular)
   Genes: MetaCyc_GJF3_36_MONOMER or MetaCyc_GJF3_2323_MONOMER

291. MNXR23864_i, EC 1.1.1.100
   H(+) + NADPH + a 3-oxo-hexanoyl-[acp] ⇌ an (R)-3-hydroxyhexanoyl-[acp] + NADP(+)  (intracellular)

292. MNXR23865_i, EC 4.2.1.59
   H2O + a trans hex-2-enoyl-[acp] ⇌ an (R)-3-hydroxyhexanoyl-[acp]  (intracellular)
   Genes: MetaCyc_GJF3_36_MONOMER

293. MNXR24442_i, EC 1.1.1.100
   NADPH + a 3-oxo-behenoyl-[acp] ⇌ NADP(+) + a (R)-3-hydroxybehenoyl-[acp]  (intracellular)
   Genes: MetaCyc_GJF3_2437_MONOMER or MetaCyc_GJF3_4369_MONOMER or MetaCyc_GJF3_4636_MONOMER

294. MNXR24505_i, EC 4.2.1.-
   H2O + a trans-docos-2-enoyl-[acp] ⇌ a (R)-3-hydroxybehenoyl-[acp]  (intracellular)

295. 3-succinoylsemialdehyde-pyridine dehydrogenase (MNXR61357_i), EC 1.2.1.83
   2 H(+) + NADPH + 4-oxo-4-(pyridin-3-yl)butanoate ⇌ 4-oxo-4-(pyridin-3-yl)butanal + H2O + NADP(+)  (intracellular)

296. pesudooxynicotine oxidase (MNXR61355_i), EC 1.4.3.24
   H2O + dioxygen + pseudooxynicotine ⇌ 4-oxo-4-(pyridin-3-yl)butanal + hydrogen peroxide + methylammonium  (intracellular)

297. MNXR64024_i, EC 1.1.1.100
   H(+) + a cis,cis-delta5,23-3-oxo-C42:2-[acp] + NADPH ⇌ a cis,cis-delta5,23-3-hydroxyC42:2-[acp] + NADP(+)  (intracellular)
   Genes: MetaCyc_GJF3_2437_MONOMER or MetaCyc_GJF3_4369_MONOMER or MetaCyc_GJF3_4636_MONOMER

298. MNXR64017_i, EC 1.1.1.100
   H(+) + a cis,cis-delta15,33-3-oxo-C52:2-[acp] + NADPH ⇌ a cis,cis-delta15,33-3-hydroxy C52:2-[acp] + NADP(+)  (intracellular)
   Genes: MetaCyc_GJF3_2437_MONOMER or MetaCyc_GJF3_4369_MONOMER or MetaCyc_GJF3_4636_MONOMER

299. primary_alcohol:NADP+ oxidoreductase (MNXR14636_i), EC 1.1.1.2, 1.1.1.71
   H(+) + aldehyde + NADPH ⇌ NADP(+) + a primary alcohol  (intracellular)
   Genes: MetaCyc_GJF3_323_MONOMER or MetaCyc_GJF3_763_MONOMER or MetaCyc_GJF3_775_MONOMER or MetaCyc_GJF3_2438_MONOMER

300. MNXR37387_i, EC 1.1.2.8
   a primary alcohol + 2 an oxidized cytochrome c550 ⇌ aldehyde + 2 a reduced cytochrome c550  (intracellular)
   Genes: MetaCyc_GJF3_323_MONOMER or MetaCyc_GJF3_763_MONOMER or MetaCyc_GJF3_775_MONOMER

301. alcohol:azurin oxidoreductase (MNXR37389_i), EC 1.1.9.1
   a primary alcohol + an oxidized azurin ⇌ aldehyde + a reduced azurin  (intracellular)
   Genes: MetaCyc_GJF3_323_MONOMER or MetaCyc_GJF3_763_MONOMER or MetaCyc_GJF3_775_MONOMER

302. MNXR37386_i, EC 1.1.2.7
   2 an oxidized cytochrome cL + a primary alcohol ⇌ 2 a reduced cytochrome cL + aldehyde  (intracellular)
   Genes: MetaCyc_GJF3_323_MONOMER or MetaCyc_GJF3_763_MONOMER or MetaCyc_GJF3_775_MONOMER

303. 2-oxo-acid carboxy-lyase (aldehyde-forming) (MNXR14641_i), EC 4.1.1.1
   H(+) + a 2-oxocarboxylate ⇌ CO(2) + aldehyde  (intracellular)
   Genes: MetaCyc_GJF3_1981_MONOMER or MetaCyc_GJF3_4160_MONOMER

304. RCH2NH2:oxygen oxidoreductase(deaminating)(flavin-containing) (MNXR56686_i), EC 1.4.3.10, 1.4.3.12, 1.4.3.21, 1.4.3.22, 1.4.3.4, 1.4.3.5, 1.4.3.8
   H2O + dioxygen + an alkylamine ⇌ H(+) + NH4(+) + hydrogen peroxide + aldehyde  (intracellular)
   Genes: MetaCyc_GJF3_2466_MONOMER or MetaCyc_GJF3_4546_MONOMER

305. MNXR55115_i, EC 3.5.1.6
   H(+) + H(+) + 3-ureido-isobutyrate + H2O ⇌ CO(2) + NH4(+) + (R)-3-aminoisobutyric acid zwitterion  (intracellular)
   Genes: MetaCyc_GJF3_3928_MONOMER

306. MNXR62388_i, EC 2.3.1.180
   a 3-oxo-glutaryl-[acp] methyl ester + CoA + CO(2) ⇌ a malonyl-[acp] + malonyl-CoA methyl ester  (intracellular)

307. MNXR37884_i, EC 2.3.1.41
   CO(2) + a 3-oxo-myristoyl-[acp] + holo-[acyl-carrier protein] ⇌ a dodecanoyl-[acp] + a malonyl-[acp]  (intracellular)

308. MNXR37790_i
   a 3-oxo-petroslinoyl-[acp] + CO(2) + holo-[acyl-carrier protein] ⇌ a Δ4-hexadecenoyl-[acp] + a malonyl-[acp]  (intracellular)

309. MNXR37553_i, EC 2.3.1.-
   2 CO(2) + an acetoacetyl-[acp] + holo-[acyl-carrier protein] ⇌ 2 a malonyl-[acp]  (intracellular)
   Genes: MetaCyc_GJF3_2323_MONOMER

310. MNXR62017_i, EC 2.3.1.39
   H(+) + holo-[acyl-carrier protein] + malonyl-CoA ⇌ CoA + a malonyl-[acp]  (intracellular)
   Genes: MetaCyc_GJF3_36_MONOMER or MetaCyc_GJF3_4368_MONOMER

311. MNXR61508_i, EC 2.3.1.41
   CO(2) + a 3-oxoacyl-[acp] + holo-[acyl-carrier protein] ⇌ a malonyl-[acp] + acyl-[acyl-carrier protein]  (intracellular)
   Genes: MetaCyc_GJF3_2323_MONOMER

312. MNXR64038_i, EC 2.3.1.41
   a cis-docos-3-enoyl-[acp] + a malonyl-[acp] ⇌ a cis-delta5-3-oxo-C24:1-[acp] + CO(2) + holo-[acyl-carrier protein]  (intracellular)

313. MNXR64080_i, EC 1.1.1.100
   H(+) + a cis-delta5-3-oxo-C24:1-[acp] + NADPH ⇌ a cis-delta5-3-hydroxyC24:1-[acp] + NADP(+)  (intracellular)

314. MNXR64056_i, EC 1.1.1.100
   H(+) + a cis,cis-delta7,25-3-oxo-C44:2-[acp] + NADPH ⇌ a cis,cis-delta7,25-3-hydroxyC44:2-[acp] + NADP(+)  (intracellular)
   Genes: MetaCyc_GJF3_2437_MONOMER or MetaCyc_GJF3_4369_MONOMER or MetaCyc_GJF3_4636_MONOMER

315. MNXR62742_i, EC 1.1.1.100
   H(+) + NADPH + a 3-oxo-docosapentaenoyl [acp] ⇌ NADP(+) + 3R-hydroxy-docosapentaenoyl [acp]  (intracellular)

316. MNXR20969_i, EC 1.1.1.100
   H(+) + a 3-oxo-cis-Δ9-hexadecenoyl-[acp] + NADPH ⇌ a 3R-hydroxy cis Δ9-hexadecenoyl-[acp] + NADP(+)  (intracellular)

317. MNXR20970_i, EC 4.2.1.59
   a 3R-hydroxy cis Δ9-hexadecenoyl-[acp] ⇌ a trans-Δ3-cis-Δ9-hexadecenoyl-[acp] + H2O  (intracellular)

318. MNXR64086_i, EC 1.1.1.100
   H(+) + a cis-delta17-3-oxo-C36:1-[acp] + NADPH ⇌ a cis-delta17-3-hydroxyC36:1-[acp] + NADP(+)  (intracellular)

319. MNXR62733_i, EC 1.1.1.100
   H(+) + NADPH + 3-oxo-eicosatrienoyl-CoA ⇌ NADP(+) + 3-hydroxy-eicosatrienoyl-CoA  (intracellular)
   Genes: MetaCyc_GJF3_2437_MONOMER or MetaCyc_GJF3_4369_MONOMER or MetaCyc_GJF3_4636_MONOMER

320. MNXR23861_i, EC 1.1.1.100
   H(+) + NADPH + an acetoacetyl-[acp] ⇌ NADP(+) + a (R)-3-hydroxybutanoyl-[acp]  (intracellular)
   Genes: MetaCyc_GJF3_36_MONOMER or MetaCyc_GJF3_2437_MONOMER or MetaCyc_GJF3_4369_MONOMER or MetaCyc_GJF3_4636_MONOMER

321. MNXR20006_i, EC 4.2.1.59
   H2O + a crotonyl-[acp] ⇌ a (R)-3-hydroxybutanoyl-[acp]  (intracellular)

322. MNXR62989_i, EC 1.1.1.100
   H(+) + NADPH + 3-oxo-docosapentaenoyl-CoA ⇌ NADP(+) + 3-hydroxy-docosapentaenoyl-CoA  (intracellular)
   Genes: MetaCyc_GJF3_2437_MONOMER or MetaCyc_GJF3_4369_MONOMER or MetaCyc_GJF3_4636_MONOMER

323. MNXR23862_i, EC 1.3.1.39
   H(+) + NADPH + a crotonyl-[acp] ⇌ NADP(+) + a butyryl-[acp]  (intracellular)
   Genes: MetaCyc_GJF3_36_MONOMER

324. MNXR37880_i, EC 2.3.1.41
   CO(2) + a 3-oxo-hexanoyl-[acp] + holo-[acyl-carrier protein] ⇌ a butyryl-[acp] + a malonyl-[acp]  (intracellular)

325. MNXR64047_i, EC 2.3.1.41
   a cis-delta13-C32:1-[acp] + a malonyl-[acp] ⇌ a cis-delta15-3-oxo-C34:1-[acp] + CO(2) + holo-[acyl-carrier protein]  (intracellular)

326. MNXR64051_i, EC 1.1.1.100
   H(+) + a cis-delta15-3-oxo-C34:1-[acp] + NADPH ⇌ a cis-delta15-3-hydroxyC34:1-[acp] + NADP(+)  (intracellular)
   Genes: MetaCyc_GJF3_2437_MONOMER or MetaCyc_GJF3_4369_MONOMER or MetaCyc_GJF3_4636_MONOMER

327. N,N-dimethylaniline,NADPH:oxygen oxidoreductase(N-oxide-forming) (MNXR7112_i), EC 1.14.13.8
   H2O + N,N-dimethylaniline N-oxide + NADP(+) ⇌ H(+) + dioxygen + N,N-dimethylaniline + NADPH  (intracellular)
   Genes: MetaCyc_GJF3_1389_MONOMER

328. MNXR63445_i, EC 1.2.3.1
   H(+) + hydrogen peroxide + geranate ⇌ geranial + H2O + dioxygen  (intracellular)
   Genes: MetaCyc_GJF3_1408_MONOMER

329. MNXR55407_i, EC 1.14.14.5
   H(+) + butanal + H2O + flavin mononucleotide + HSO(3)(-) ⇌ FMNH2 + dioxygen + butane-1-sulfonate  (intracellular)
   Genes: MetaCyc_GJF3_2744_MONOMER or MetaCyc_GJF3_3194_MONOMER

330. MNXR55404_i, EC 1.14.14.5
   H(+) + H2O + glycolaldehyde + flavin mononucleotide + HSO(3)(-) ⇌ 2-hydroxyethane-1-sulfonate + FMNH2 + dioxygen  (intracellular)
   Genes: MetaCyc_GJF3_2744_MONOMER or MetaCyc_GJF3_3194_MONOMER

331. MNXR23444_i, EC 1.14.99.40
   H(+) + NADH(2-) + FMNH2 + dioxygen ⇌ 5,6-dimethylbenzimidazole + D-erythrose 4-phosphate(2-) + unknown + NAD(+)  (intracellular)
   Genes: MetaCyc_GJF3_4726_MONOMER

332. MNXR22914_i, EC 1.1.1.1
   H(+) + NADH(2-) + 3-methylthiopropanal ⇌ 3-methylthiopropanol + NAD(+)  (intracellular)
   Genes: MetaCyc_GJF3_323_MONOMER or MetaCyc_GJF3_763_MONOMER or MetaCyc_GJF3_775_MONOMER

333. MNXR22917_i, EC 1.8.1.4
   H(+) + NADH(2-) + a [2-oxoglutarate dehydrogenase E2 protein] N6-lipoyl-L-lysine ⇌ a [2-oxoglutarate dehydrogenase E2 protein] N6-dihydrolipoyl-L-lysine + NAD(+)  (intracellular)
   Genes: MetaCyc_GJF3_4060_MONOMER

334. MNXR63852_i, EC 2.3.1.61
   H(+) + a [2-oxoglutarate dehydrogenase E2 protein] N6-dihydrolipoyl-L-lysine + succinyl-CoA ⇌ CoA + a [2-oxoglutarate dehydrogenase E2 protein] N6-S-succinyldihydrolipoyl-L-lysine  (intracellular)
   Genes: MetaCyc_GJF3_4058_MONOMER or MetaCyc_GJF3_4060_MONOMER

335. MNXR19607_i, EC 1.2.4.2
   2 H(+) + a [2-oxoglutarate dehydrogenase E2 protein] N6-lipoyl-L-lysine + 2-oxoglutarate ⇌ a [2-oxoglutarate dehydrogenase E2 protein] N6-S-succinyldihydrolipoyl-L-lysine + CO(2)  (intracellular)
   Genes: MetaCyc_GJF3_1981_MONOMER or MetaCyc_GJF3_4060_MONOMER or MetaCyc_GJF3_4160_MONOMER

336. MNXR62608_i, EC 4.1.1.32
   CO(2) + phosphoenolpyruvate + IDP ⇌ ITP(3-) + oxaloacetate  (intracellular)
   Genes: MetaCyc_GJF3_4110_MONOMER or MetaCyc_GJF3_4734_MONOMER

337. MNXR6776_i, EC 4.1.1.31
   oxaloacetate + phosphate ⇌ bicarbonate + phosphoenolpyruvate  (intracellular)
   Genes: MetaCyc_GJF3_4734_MONOMER

338. R07641 (MNXR1067_i), EC 6.3.4.16, 6.3.5.5
   2 H(+) + carbamoyl phosphate(2-) + 2 ADP + phosphate ⇌ NH4(+) + 2 ATP + bicarbonate  (intracellular)
   Genes: MetaCyc_GJF3_1159_MONOMER or MetaCyc_GJF3_3680_MONOMER

339. MNXR62080_i, EC 6.4.1.3
   H(+) + ADP + phosphate + (S)-methylmalonyl-CoA ⇌ ATP + bicarbonate + propanoyl-CoA  (intracellular)
   Genes: MetaCyc_GJF3_1798_MONOMER or MetaCyc_GJF3_1799_MONOMER

340. Cyanate aminohydrolase (MNXR1328_i), EC 4.2.1.104
   H(+) + 2 CO(2) + NH4(+) ⇌ 3 H(+) + isocyanic acid + bicarbonate  (intracellular)
   Genes: MetaCyc_GJF3_772_MONOMER

341. MNXR20175_i, EC 6.3.4.14
   H(+) + a carboxylated-biotinylated [BCCP dimer] + ADP + phosphate ⇌ ATP + bicarbonate + a biotinylated [BCCP dimer]  (intracellular)

342. MNXR61852_i, EC 6.4.1.2
   H(+) + ADP + phosphate + malonyl-CoA ⇌ acetyl-CoA(4-) + ATP + bicarbonate  (intracellular)
   Genes: MetaCyc_GJF3_1799_MONOMER or MetaCyc_GJF3_3111_MONOMER or MetaCyc_GJF3_3353_MONOMER

343. MNXR61460_i, EC 1.2.1.27
   H(+) + NADH(2-) + bicarbonate + propanoyl-CoA ⇌ CoA + H2O + 2-methyl-3-oxopropanoate + NAD(+)  (intracellular)
   Genes: MetaCyc_GJF3_578_MONOMER or MetaCyc_GJF3_4168_MONOMER

344. MNXR61473_i, EC 1.8.1.4
   H(+) + NADH(2-) + a [lipoyl-carrier protein] N6-lipoyl-L-lysine ⇌ a [lipoyl-carrier protein] N6-dihydrolipoyl-L-lysine + NAD(+)  (intracellular)
   Genes: MetaCyc_GJF3_1768_MONOMER or MetaCyc_GJF3_4056_MONOMER

345. FADH2:NAD+ oxidoreductase (MNXR55357_i), EC 1.5.1.37, 1.5.1.45
   2 H(+) + NADH(2-) + FAD ⇌ H(+) + FADH2 + NAD(+)  (intracellular)
   Genes: MetaCyc_GJF3_725_MONOMER

346. MNXR22320_i, EC 1.1.1.35
   H(+) + NADH(2-) + 3,24-dioxocholest-4-en-26-oyl-CoA ⇌ NAD(+) + 24-hydroxy-3-oxocholest-4-en-26-oyl-CoA  (intracellular)
   Genes: MetaCyc_GJF3_947_MONOMER or MetaCyc_GJF3_2366_MONOMER or MetaCyc_GJF3_2641_MONOMER or MetaCyc_GJF3_3009_MONOMER or MetaCyc_GJF3_3249_MONOMER or MetaCyc_GJF3_4729_MONOMER

347. MNXR24110_i, EC 1.8.1.4
   H(+) + NADH(2-) + a [pyruvate dehydrogenase E2 protein] N6-lipoyl-L-lysine ⇌ a [pyruvate dehydrogenase E2 protein] N6-dihydrolipoyl-L-lysine + NAD(+)  (intracellular)
   Genes: MetaCyc_GJF3_330_MONOMER or MetaCyc_GJF3_731_MONOMER or MetaCyc_GJF3_1370_MONOMER or MetaCyc_GJF3_1763_MONOMER or MetaCyc_GJF3_1765_MONOMER

348. MNXR24111_i, EC 2.3.1.12
   CoA + a [pyruvate dehydrogenase E2 protein] N6-S-acetyldihydrolipoyl-L-lysine ⇌ a [pyruvate dehydrogenase E2 protein] N6-dihydrolipoyl-L-lysine + acetyl-CoA(4-)  (intracellular)
   Genes: MetaCyc_GJF3_330_MONOMER or MetaCyc_GJF3_731_MONOMER or MetaCyc_GJF3_1370_MONOMER or MetaCyc_GJF3_1763_MONOMER or MetaCyc_GJF3_1765_MONOMER or MetaCyc_GJF3_1766_MONOMER

349. MNXR61995_i, EC 2.3.1.16
   CoA + 3-oxo-fatty acyl-CoA(4-) ⇌ acetyl-CoA(4-) + a 2,3,4-saturated fatty acyl CoA  (intracellular)
   Genes: MetaCyc_GJF3_1010_MONOMER

350. MNXR63875_i, EC 6.4.1.2
   a biotinylated [BCCP dimer] + malonyl-CoA ⇌ a carboxylated-biotinylated [BCCP dimer] + acetyl-CoA(4-)  (intracellular)
   Genes: MetaCyc_GJF3_3111_MONOMER

351. MNXR55229_i
   3 H(+) + acetyl-CoA(4-) + 3-hydroxyadipyl-CoA ⇌ CoA + 2-[(1R,6S)-1,6-dihydroxycyclohexa-2,4-dien-1-yl]acetyl-coA + 2 H2O  (intracellular)
   Genes: MetaCyc_GJF3_946_MONOMER

352. MNXR22325_i, EC 2.3.1.16
   CoA + 3,22-dioxochol-4-en-24-oyl-CoA ⇌ acetyl-CoA(4-) + 3-oxo-23,24-bisnorchol-4-en-22-oyl-CoA  (intracellular)
   Genes: MetaCyc_GJF3_1010_MONOMER

353. MNXR62627_i, EC 2.3.1.16
   CoA + 3-oxohexanoyl-CoA ⇌ acetyl-CoA(4-) + butanoyl-CoA  (intracellular)

354. MNXR61978_i, EC 2.3.1.48
   acetyl-CoA(4-) + MNXM94345_i ⇌ an acetylated histone + CoA  (intracellular)
   Genes: MetaCyc_GJF3_70_MONOMER or MetaCyc_GJF3_3572_MONOMER

355. MNXR19964_i, EC 3.5.1.98
   N(6)-acetyl-L-lysine zwitterion + a deacetylated histone ⇌ an acetylated histone  (intracellular)
   Genes: MetaCyc_GJF3_2075_MONOMER

356. MNXR63213_i, EC 2.3.1.174
   CoA + 3-oxoadipyl-CoA(5-) ⇌ acetyl-CoA(4-) + succinyl-CoA  (intracellular)
   Genes: MetaCyc_GJF3_1010_MONOMER

357. MNXR64196_i, EC 2.3.1.117
   H2O + (S)-2,3,4,5-tetrahydrodipicolinate(2-) + succinyl-CoA ⇌ CoA + L-2-succinylamino-6-oxoheptanedioate(3-)  (intracellular)
   Genes: MetaCyc_GJF3_214_MONOMER

358. MNXR64187_i, EC 6.2.1.5
   ADP + phosphate + succinyl-CoA ⇌ CoA + succinate(2-) + ATP  (intracellular)
   Genes: MetaCyc_GJF3_4061_MONOMER or MetaCyc_GJF3_4062_MONOMER

359. MNXR64188_i, EC 6.2.1.4
   H(+) + CoA + succinate(2-) + GTP ⇌ GDP(2-) + phosphate + succinyl-CoA  (intracellular)
   Genes: MetaCyc_GJF3_4062_MONOMER

360. MNXR61631_i, EC 2.8.3.6
   3-oxoadipate + succinyl-CoA ⇌ 3-oxoadipyl-CoA(5-) + succinate(2-)  (intracellular)
   Genes: MetaCyc_GJF3_1008_MONOMER or MetaCyc_GJF3_1009_MONOMER

361. MNXR62144_i, EC 2.8.3.6
   succinate(2-) + 4-methyl-3-oxoadipyl-CoA ⇌ 4-methyl-3-oxoadipate + succinyl-CoA  (intracellular)
   Genes: MetaCyc_GJF3_1008_MONOMER or MetaCyc_GJF3_1009_MONOMER

362. MNXR62033_i, EC 5.4.99.2
   (R)-methylmalonyl-CoA ⇌ succinyl-CoA  (intracellular)
   Genes: MetaCyc_GJF3_1006_MONOMER or MetaCyc_GJF3_1796_MONOMER or MetaCyc_GJF3_1797_MONOMER

363. MNXR62056_i, EC 2.8.3.2
   succinate(2-) + oxalyl-CoA(5-) ⇌ oxalate(2-) + succinyl-CoA  (intracellular)

364. MNXR61980_i, EC 2.3.1.46
   CoA + O-succinyl-L-homoserinate(1-) ⇌ L-homoserine zwitterion + succinyl-CoA  (intracellular)

365. MNXR61480_i, EC 1.2.7.3
   CO(2) + 2 reduced ferredoxin + succinyl-CoA ⇌ CoA + 2 oxidized ferredoxin + 2-oxoglutarate  (intracellular)

366. MNXR24376_i, EC 1.14.11.33
   H(+) + CO(2) + succinate(2-) + formaldehyde + cytosine ⇌ N3-methylcytosine + 2-oxoglutarate + dioxygen  (intracellular)
   Genes: MetaCyc_GJF3_4340_MONOMER

367. MNXR22082_i, EC 1.14.11.33
   H(+) + CO(2) + a nucleobase within DNA + succinate(2-) + formaldehyde ⇌ a methylated nucleobase within DNA + 2-oxoglutarate + dioxygen  (intracellular)
   Genes: MetaCyc_GJF3_4340_MONOMER

368. MNXR24375_i, EC 1.14.11.33
   H(+) + CO(2) + adenine + succinate(2-) + formaldehyde ⇌ N1-methyladenine + 2-oxoglutarate + dioxygen  (intracellular)
   Genes: MetaCyc_GJF3_4340_MONOMER

369. MNXR3069_i, EC 1.1.1.42
   D-threo-isocitrate(3-) + NADP(+) ⇌ CO(2) + 2-oxoglutarate + NADPH  (intracellular)
   Genes: MetaCyc_GJF3_1889_MONOMER

370. L-glutamate:ferredoxin oxidoreductase (deaminating) (MNXR61343_i), EC 1.4.7.1
   3 H(+) + NH4(+) + 2 reduced ferredoxin + 2-oxoglutarate ⇌ 2 oxidized ferredoxin + H2O + L-glutamate  (intracellular)
   Genes: MetaCyc_GJF3_352_MONOMER or MetaCyc_GJF3_463_MONOMER or MetaCyc_GJF3_464_MONOMER or MetaCyc_GJF3_1516_MONOMER

371. MNXR35949_i, EC 3.4.19.9
   H2O + a glutathione-toxin conjugate ⇌ a [Cys-Gly]-S-conjugate + L-glutamate  (intracellular)
   Genes: MetaCyc_GJF3_780_MONOMER or MetaCyc_GJF3_1897_MONOMER or MetaCyc_GJF3_4096_MONOMER

372. MNXR36124_i, EC 3.4.11.2
   S-alkyl-L-cysteine + glycine ⇌ a [Cys-Gly]-S-conjugate + H2O  (intracellular)
   Genes: MetaCyc_GJF3_3156_MONOMER

373. dTDP-4-amino-4,6-dideoxy-D-galactose:2-oxoglutarate aminotransferase (MNXR33700_i), EC 2.6.1.-, 2.6.1.59
   dTDP-4-amino-4,6-dideoxy-D-galactose + 2-oxoglutarate ⇌ dTDP-4-dehydro-6-deoxy-alpha-D-glucose + L-glutamate  (intracellular)

374. MNXR3068_i, EC 1.1.1.286, 1.1.1.41
   D-threo-isocitrate(3-) + NAD(+) ⇌ NADH(2-) + CO(2) + 2-oxoglutarate  (intracellular)
   Genes: MetaCyc_GJF3_1889_MONOMER

375. MNXR63796_i, EC 2.3.1.41
   H(+) + a dodecanoyl-[acp] + malonyl-CoA ⇌ CoA + CO(2) + a 3-oxo-myristoyl-[acp]  (intracellular)
   Genes: MetaCyc_GJF3_36_MONOMER or MetaCyc_GJF3_2323_MONOMER

376. MNXR23878_i, EC 1.1.1.100
   H(+) + NADPH + a 3-oxo-myristoyl-[acp] ⇌ NADP(+) + an (3R)-3-hydroxymyristoyl-[acp]  (intracellular)
   Genes: MetaCyc_GJF3_36_MONOMER or MetaCyc_GJF3_2437_MONOMER or MetaCyc_GJF3_4369_MONOMER or MetaCyc_GJF3_4636_MONOMER

377. MNXR23879_i, EC 4.2.1.59
   H2O + a trans tetradec-2-enoyl-[acp] ⇌ an (3R)-3-hydroxymyristoyl-[acp]  (intracellular)
   Genes: MetaCyc_GJF3_1725_MONOMER or MetaCyc_GJF3_2434_MONOMER

378. MNXR38095_i, EC 2.3.1.129
   UDP-N-acetyl-alpha-D-glucosamine(2-) + an (3R)-3-hydroxymyristoyl-[acp] ⇌ UDP-3-O-[(3R)-3-hydroxytetradecanoyl]-N-acetyl-alpha-D-glucosamine + holo-[acyl-carrier protein]  (intracellular)
   Genes: MetaCyc_GJF3_1726_MONOMER

379. acyl-ACP:sn-glycerol-3-phosphate 1-O-acyltransferase (MNXR61130_i), EC 2.3.1.15
   sn-glycerol 3-phosphate(2-) + acyl-[acyl-carrier protein] ⇌ 1-acyl-sn-glycerol 3-phosphate + holo-[acyl-carrier protein]  (intracellular)
   Genes: MetaCyc_GJF3_2324_MONOMER

380. acyl-ACP:1-acyl-sn-glycerol-3-phosphate 2-O-acyltransferase (MNXR61131_i), EC 2.3.1.51
   a 1,2-diacylglycerol-3-phosphate + holo-[acyl-carrier protein] ⇌ 1-acyl-sn-glycerol 3-phosphate + acyl-[acyl-carrier protein]  (intracellular)

381. MNXR64034_i, EC 2.3.1.41
   a cis-delta11-C30:1-[acp] + a malonyl-[acp] ⇌ a cis-delta13-3-oxo-C32:1-[acp] + CO(2) + holo-[acyl-carrier protein]  (intracellular)

382. MNXR64039_i, EC 1.1.1.100
   H(+) + a cis-delta13-3-oxo-C32:1-[acp] + NADPH ⇌ a cis-delta13-3-hydroxyC32:1-[acp] + NADP(+)  (intracellular)
   Genes: MetaCyc_GJF3_2437_MONOMER or MetaCyc_GJF3_4369_MONOMER or MetaCyc_GJF3_4636_MONOMER

383. D-Gluconate:NADP+ 5-oxidoreductase (MNXR7181_i), EC 1.1.1.69
   H(+) + NADPH + 5-dehydro-D-gluconate ⇌ D-gluconate + NADP(+)  (intracellular)
   Genes: MetaCyc_GJF3_2645_MONOMER

384. D-Gluconate:acceptor 2-oxidoreductase (MNXR56657_i), EC 1.1.99.3
   AH2 + 2-dehydro-D-gluconate ⇌ D-gluconate + an oxidized electron acceptor  (intracellular)
   Genes: MetaCyc_GJF3_2750_MONOMER

385. MNXR62780_i
   H2O + an oxidized electron acceptor + 4-oxo-4-(pyridin-3-yl)butanoate ⇌ AH2 + 4-(6-hydroxypyridin-3-yl)-4-oxobutanoate  (intracellular)

386. AMP,sulfite:acceptor oxidoreductase (adenosine-5'-phosphosulfate-forming) (MNXR56711_i), EC 1.8.99.2
   2 H(+) + AMP + HSO(3)(-) + an oxidized electron acceptor ⇌ AH2 + adenosine 5'-phosphosulfate  (intracellular)
   Genes: MetaCyc_GJF3_937_MONOMER

387. NADPH:acceptor oxidoreductase (MNXR56260_i), EC 1.6.99.1, 1.6.99.6
   H(+) + NADPH + an oxidized electron acceptor ⇌ AH2 + NADP(+)  (intracellular)
   Genes: MetaCyc_GJF3_2216_MONOMER or MetaCyc_GJF3_4749_MONOMER

388. MNXR62055_i, EC 1.14.-.-
   H2O + 3-demethylubiquinol-8 + an oxidized electron acceptor ⇌ 5-methoxy-2-methyl-3-octaprenylhydroquinone + AH2 + dioxygen  (intracellular)
   Genes: MetaCyc_GJF3_4284_MONOMER

389. MNXR36762_i, EC 2.1.1.201
   H(+) + 5-methoxy-2-methyl-3-octaprenylhydroquinone + S-adenosyl-L-homocysteine ⇌ S-adenosyl-L-methionine + 6-methoxy-2-octaprenylhydroquinone  (intracellular)
   Genes: MetaCyc_GJF3_3964_MONOMER

390. MNXR36761_i, EC 1.14.13.-
   H2O + NADP(+) + 6-methoxy-2-octaprenylhydroquinone ⇌ H(+) + 2-methoxy-6-(all-trans-octaprenyl)phenol + dioxygen + NADPH  (intracellular)
   Genes: MetaCyc_GJF3_4284_MONOMER

391. MNXR23049_i, EC 1.2.3.1
   H2O + dioxygen + heptanal ⇌ H(+) + hydrogen peroxide + heptanoate  (intracellular)
   Genes: MetaCyc_GJF3_1408_MONOMER

392. superoxide:superoxide oxidoreductase (MNXR4893_i), EC 1.15.1.1
   2 H(+) + 2 superoxide ⇌ hydrogen peroxide + dioxygen  (intracellular)
   Genes: MetaCyc_GJF3_1154_MONOMER or MetaCyc_GJF3_3089_MONOMER

393. D-Amino-acid:oxygen oxidoreductase (deaminating) (MNXR14787_i), EC 1.4.3.2, 1.4.3.3
   H2O + dioxygen + a D-amino acid ⇌ NH4(+) + hydrogen peroxide + a 2-oxocarboxylate  (intracellular)
   Genes: MetaCyc_GJF3_1684_MONOMER

394. (S)-2-Hydroxy-acid:oxygen 2-oxidoreductase (MNXR14788_i), EC 1.1.3.15
   hydrogen peroxide + a 2-oxocarboxylate ⇌ a (2S)-2-hydroxycarboxylate + dioxygen  (intracellular)
   Genes: MetaCyc_GJF3_80_MONOMER

395. MNXR22261_i, EC 1.4.3.19
   H(+) + 2-iminoacetate + hydrogen peroxide ⇌ glycine + dioxygen  (intracellular)
   Genes: MetaCyc_GJF3_1684_MONOMER or MetaCyc_GJF3_3595_MONOMER

396. MNXR20389_i, EC 1.4.4.2
   glycine + a [glycine-cleavage complex H protein] N6-lipoyl-L-lysine ⇌ a [glycine-cleavage complex H protein] N6-aminomethyldihydrolipoyl-L-lysine + CO(2)  (intracellular)

397. cyanuric acid amidohydrolase (MNXR6734_i), EC 3.5.2.15
   CO(2) + biuret ⇌ cyanuric acid + H2O  (intracellular)
   Genes: MetaCyc_GJF3_3240_MONOMER or MetaCyc_GJF3_3937_MONOMER

398. MNXR63219_i
   H(+) + a 2(R)-hydroperoxy fatty acid ⇌ CO(2) + H2O + fatty aldehyde  (intracellular)

399. MNXR62640_i, EC 2.5.1.3
   2 H(+) + 2-Methyl-4-amino-5-hydroxymethylpyrimidine diphosphate + 2-(2-carboxy-4-methylthiazol-5-yl)ethyl phosphate ⇌ diphosphate(3-) + CO(2) + thiamine(1+) monophosphate(2-)  (intracellular)
   Genes: MetaCyc_GJF3_79_MONOMER or MetaCyc_GJF3_503_MONOMER or MetaCyc_GJF3_3580_MONOMER

400. MNXR20554_i, EC 1.2.4.4
   (S)-3-methyl-2-oxovalerate + an [apo BCAA dehydrogenase E2 protein] N6-lipoyl-L-lysine ⇌ [lipoamide acyltransferase] N6-S-[2-methylbutanoyl]dihydrolipoyl-L-lysine + CO(2)  (intracellular)
   Genes: MetaCyc_GJF3_1932_MONOMER

401. MNXR37192_i, EC 2.3.1.168
   2-methylbutanoyl-CoA + an [apo BCAA dehydrogenase E2 protein] N6-dihydrolipoyl-L-lysine ⇌ [lipoamide acyltransferase] N6-S-[2-methylbutanoyl]dihydrolipoyl-L-lysine + CoA  (intracellular)

402. MNXR64061_i, EC 6.4.1.3
   H(+) + 2-carboxyl-cerotoyl-CoA ⇌ hexacosanoyl-CoA + CO(2)  (intracellular)
   Genes: MetaCyc_GJF3_1799_MONOMER

403. MNXR62031_i, EC 4.1.1.41
   H(+) + (S)-methylmalonyl-CoA ⇌ CO(2) + propanoyl-CoA  (intracellular)
   Genes: MetaCyc_GJF3_1799_MONOMER

404. MNXR61498_i, EC 2.3.1.154
   CoA + 3-oxopristanoyl-CoA(4-) ⇌ 4,8,12-trimethyltridecanoyl-CoA(4-) + propanoyl-CoA  (intracellular)
   Genes: MetaCyc_GJF3_3011_MONOMER

405. MNXR63862_i, EC 4.1.1.41
   H(+) + (R)-methylmalonyl-CoA ⇌ CO(2) + propanoyl-CoA  (intracellular)
   Genes: MetaCyc_GJF3_1799_MONOMER

406. MNXR62028_i, EC 2.3.1.9
   CoA + 2-methylacetoacetyl-CoA(4-) ⇌ acetyl-CoA(4-) + propanoyl-CoA  (intracellular)
   Genes: MetaCyc_GJF3_309_MONOMER or MetaCyc_GJF3_4600_MONOMER

407. MNXR62625_i, EC 2.3.1.9
   CoA + β-ketovaleryl-CoA ⇌ acetyl-CoA(4-) + propanoyl-CoA  (intracellular)
   Genes: MetaCyc_GJF3_309_MONOMER or MetaCyc_GJF3_4600_MONOMER

408. MNXR62675_i, EC 1.2.1.-
   H(+) + NADH(2-) + propanoyl-CoA ⇌ CoA + NAD(+) + propanal  (intracellular)

409. 4-(phosphonooxy)threonine:NAD oxidoreductase (MNXR16307_i), EC 1.1.1.262
   NADH(2-) + 3-ammonio-2-oxopropyl phosphate(1-) + CO(2) ⇌ 4-(phosphonooxy)-L-threonine + NAD(+)  (intracellular)
   Genes: MetaCyc_GJF3_175_MONOMER or MetaCyc_GJF3_4377_MONOMER

410. MNXR22918_i, EC 1.8.1.4
   H(+) + NADH(2-) + an [apo BCAA dehydrogenase E2 protein] N6-lipoyl-L-lysine ⇌ an [apo BCAA dehydrogenase E2 protein] N6-dihydrolipoyl-L-lysine + NAD(+)  (intracellular)

411. MNXR19382_i, EC 2.3.1.168
   isobutyryl-CoA + an [apo BCAA dehydrogenase E2 protein] N6-dihydrolipoyl-L-lysine ⇌ an [apo BCAA dehydrogenase E2 protein] N6-S-[2-methylpropanoyl]dihydrolipoyl-L-lysine + CoA  (intracellular)

412. MNXR61463_i, EC 1.2.4.4
   H(+) + 3-methyl-2-oxobutanoate + an [apo BCAA dehydrogenase E2 protein] N6-lipoyl-L-lysine ⇌ an [apo BCAA dehydrogenase E2 protein] N6-S-[2-methylpropanoyl]dihydrolipoyl-L-lysine + CO(2)  (intracellular)

413. MNXR63793_i, EC 2.3.1.41
   H(+) + a hexanoyl-[acp] + malonyl-CoA ⇌ CoA + CO(2) + a 3-oxo-octanoyl-[acp]  (intracellular)
   Genes: MetaCyc_GJF3_36_MONOMER or MetaCyc_GJF3_2323_MONOMER

414. MNXR23868_i, EC 1.1.1.100
   H(+) + NADPH + a 3-oxo-octanoyl-[acp] ⇌ a (R)-3-hydroxyoctanoyl-[acp] + NADP(+)  (intracellular)
   Genes: MetaCyc_GJF3_36_MONOMER or MetaCyc_GJF3_2437_MONOMER or MetaCyc_GJF3_4369_MONOMER or MetaCyc_GJF3_4636_MONOMER

415. MNXR20007_i, EC 4.2.1.59
   H2O + a trans oct-2-enoyl-[acp] ⇌ a (R)-3-hydroxyoctanoyl-[acp]  (intracellular)
   Genes: MetaCyc_GJF3_36_MONOMER

416. RXN-14014
   (4S)-4-hydroxy-2,3,4,5-tetrahydro-(2S)-dipicolinate + NADPH + H(+) ⇌ (S)-2,3,4,5-tetrahydrodipicolinate(2-) + NADP(+) + H2O  (intracellular)
   Genes: MetaCyc_GJF3_157_MONOMER

417. MNXR22677_i
   H(+) + N-acetyl-L-2-aminoadipate 6-phosphate + NADPH ⇌ N-acetyl-L-2-aminoadipate semialdehyde + NADP(+) + phosphate  (intracellular)
   Genes: MetaCyc_GJF3_1022_MONOMER or MetaCyc_GJF3_2541_MONOMER

418. MNXR62155_i, EC 1.2.1.50
   H(+) + acyl-CoA + NADPH ⇌ CoA + NADP(+) + a very-long-chain aldehyde  (intracellular)
   Genes: MetaCyc_GJF3_2090_MONOMER

419. RXN-14050
   1-pyrroline-3-hydroxy-5-carboxylate + NADP(+) + 2 H2O ⇌ NADPH + H(+) + 4-hydroxy-L-glutamate: C5H8NO5  (intracellular)
   Genes: MetaCyc_GJF3_31_MONOMER

420. MNXR24132_i, EC 1.3.1.10
   H(+) + a trans-Δ3-cis-Δ5-dodecenoyl-[acp] + NADPH ⇌ a cis-Δ5-dodecenoyl-[acp] + NADP(+)  (intracellular)

421. MNXR37315_i, EC 2.3.1.41
   a 3-oxo-cis-Δ7-tetradecenoyl-[acp] + CO(2) + holo-[acyl-carrier protein] ⇌ a cis-Δ5-dodecenoyl-[acp] + a malonyl-[acp]  (intracellular)
   Genes: MetaCyc_GJF3_2323_MONOMER

422. MNXR64045_i, EC 2.3.1.41
   a cis-delta5-C24:1-[acp] + a malonyl-[acp] ⇌ a cis-delta7-3-oxo-C26:1-[acp] + CO(2) + holo-[acyl-carrier protein]  (intracellular)

423. MNXR64052_i, EC 1.1.1.100
   H(+) + a cis-delta7-3-oxo-C26:1-[acp] + NADPH ⇌ a cis-delta7-3-hydroxyC26:1-[acp] + NADP(+)  (intracellular)
   Genes: MetaCyc_GJF3_2437_MONOMER or MetaCyc_GJF3_4369_MONOMER or MetaCyc_GJF3_4636_MONOMER

424. MNXR49847_i, EC 1.6.5.10
   H(+) + an electron-transfer-related quinone + NADPH ⇌ NADP(+) + an electron-transfer-related quinol  (intracellular)
   Genes: MetaCyc_GJF3_1913_MONOMER

425. MNXR49244_i, EC 1.1.5.-
   pyruvate + an electron-transfer-related quinol ⇌ an electron-transfer-related quinone + (R)-lactate  (intracellular)
   Genes: MetaCyc_GJF3_4543_MONOMER

426. MNXR49238_i, EC 1.4.5.-
   NH4(+) + pyruvate + an electron-transfer-related quinol ⇌ D-alanine zwitterion + H2O + an electron-transfer-related quinone  (intracellular)

427. MNXR49865_i, EC 1.1.5.3
   glycerone phosphate + an electron-transfer-related quinol ⇌ an electron-transfer-related quinone + sn-glycerol 3-phosphate(2-)  (intracellular)
   Genes: MetaCyc_GJF3_2740_MONOMER